Cardiolipin Biosynthesis CL(18:4(6Z,9Z,12Z,15Z)/18:1(9Z)/20:4(5Z,8Z,11Z,14Z)/22:6(4Z,7Z,10Z,13Z,16Z,19Z)) (SMP0219769)

Organism: Homo sapiens
Category: Metabolic

Reactions among these elements:
1. Dihydroxyacetone phosphate + NADH => Glycerol 3-phosphate + NAD; catalysed by Glycerol-3-phosphate dehydrogenase [NAD(+)], cytoplasmic (GPD1)
2. Stearidonoyl-CoA + Glycerol 3-phosphate => Coenzyme A + LysoPA(18:4(6Z,9Z,12Z,15Z)/0:0); catalysed by Glycerol-3-phosphate acyltransferase (GPAM)

Proteins:
Glycerol-3-phosphate dehydrogenase [NAD(+)], cytoplasmic (GPD1, P21695); 1-Acyl-sn-glycerol-3-phosphate acyltransferase epsilon (AGPAT5, Q9NUQ2); Phosphatidate cytidylyltransferase 2 (CDS2, O95674); CDP-diacylglycerol--glycerol-3-phosphate 3-phosphatidyltransferase, mitochondrial (PGS1, Q32NB8); Phosphatidylglycerophosphatase and protein-tyrosine phosphatase 1 (PTPMT1, Q8WUK0); Cardiolipin synthase (CRLS1, Q9UJA2); Glycerol-3-phosphate acyltransferase

Genes in the diagram:
GPAM

Metabolites:
CDP-DG(20:4(5Z,8Z,11Z,14Z)/22:6(4Z,7Z,10Z,13Z,16Z,19Z)); Coenzyme A; Cytidine monophosphate; Cytidine triphosphate; Dihydroxyacetone phosphate; Glycerol 3-phosphate; Hydrogen Ion; LysoPA(18:4(6Z,9Z,12Z,15Z)/0:0); NAD; NADH; Oleoyl-CoA; PA(18:4(6Z,9Z,12Z,15Z)/18:1(9Z)); PG(16:0/16:0); Phosphate; Pyrophosphate; Stearidonoyl-CoA; Water

Summary:
Cardiolipin (CL) is an important component of the inner mitochondrial membrane where it constitutes about 20% of the total lipid composition. It is essential for the optimal function of numerous enzymes that are involved in mitochondrial energy metabolism (Wikipedia). Cardiolipin biosynthesis occurs mainly in the mitochondria, but there also exists an alternative synthesis route for CDP-diacylglycerol that takes place in the endoplasmic reticulum. This second route may supplement this pathway. All membrane-localized enzymes are coloured dark green in the image. First, dihydroxyacetone phosphate (or glycerone phosphate) from glycolysis is used by the cytosolic enzyme glycerol-3-phosphate dehydrogenase [NAD(+)] to synthesize sn-glycerol 3-phosphate. Second, the mitochondrial outer membrane enzyme glycerol-3-phosphate acyltransferase esterifies an acyl-group to the sn-1 position of sn-glycerol 3-phosphate to form 1-acyl-sn-glycerol 3-phosphate (lysophosphatidic acid or LPA). Third, the enzyme 1-acyl-sn-glycerol-3-phosphate acyltransferase converts LPA into phosphatidic acid (PA or 1,2-diacyl-sn-glycerol 3-phosphate) by esterifying an acyl-group to the sn-2 position of the glycerol backbone. PA is then transferred to the inner mitochondrial membrane to continue cardiolipin synthesis. Fourth, magnesium-dependent phosphatidate cytidylyltransferase catalyzes the conversion of PA into CDP-diacylglycerol. Fifth, CDP-diacylglycerol--glycerol-3-phosphate 3-phosphatidyltransferase synthesizes phosphatidylglycerophosphate (PGP). Sixth, phosphatidylglycerophosphatase and protein-tyrosine phosphatase dephosphorylates PGP to form phosphatidylglycerol (PG). Last, cardiolipin synthase catalyzes the synthesis of cardiolipin by transferring a phosphatidyl group from a second CDP-diacylglycerol to PG. It requires a divalent metal cation cofactor.

References:
PMID 16678169, PMID 21173190, PMID 22409430, PMID 18238778, PMID 16460752, PMID 24549054, PMID 7772607, PMID 14702039, PMID 17974005